A KEGG organism pathway
Organism: Legionella pneumophila subsp. pneumophila HL06041035 (serogroup 1) (Prokaryotes > Bacteria > other Gammaproteobacteria > Legionella)
Derived from the reference map by orthology, which does not show that the pathway is active here.

Genes
  dnaK (LPV_2329): chaperone Hsp70, co-chaperone with DnaJ [K04043]
  htpB (LPV_0808): Cpn60 chaperonin GroEL, large subunit of GroESL [K04077; EC 5.6.1.7]
  htpG (LPV_1482): molecular chaperone HSP90 family [K04079]

This pathway is Integrated stress response (ISR) signaling pathway - Legionella pneumophila subsp. pneumophila HL06041035 (serogroup 1).
KEGG pathway lph04156
Class: Cellular Processes > Cell growth and death
